humanGEM (SysBioChalmers/EnzymeConstrained_humanModels): Beta oxidation of di-unsaturated fatty acids (n-6) (peroxisomal)
Organism: Homo sapiens
19 reactions and 12 genes.

1. HMR_3301, EC 1.3.3.6
   linoleoyl-CoA + O2 => H2O2 + trans,cis,cis-2,9,12-octadecatrienoyl-CoA  (peroxisome)
   Genes: ACOX3 or ACOX1
   Evidence: PMID 8973539, 10407780, 11356167

2. HMR_3302, EC 4.2.1.17
   H2O + trans,cis,cis-2,9,12-octadecatrienoyl-CoA => (3S)-3-hydroxylinoleoyl-CoA  (peroxisome)
   Genes: HADHA and EHHADH and ECI1 and ECI2
   Evidence: PMID 9920399, 10407780, 7923814, 9568246

3. HMR_3304, EC 1.1.1.35, 1.1.1.211
   (3S)-3-hydroxylinoleoyl-CoA + NAD+ => 3-oxolinoleoyl-CoA + H+ + NADH  (peroxisome)
   Genes: ACAA1 and EHHADH and HSD17B4
   Evidence: PMID 7846063

4. HMR_3305, EC 2.3.1.16
   3-oxolinoleoyl-CoA + CoA => acetyl-CoA + cis,cis-palmito-7,10-dienoyl-CoA  (peroxisome)
   Genes: ACAA1 and MYO5B
   Evidence: PMID 10407780, 9920399, 7923814, 9568246

5. HMR_3306, EC 1.3.3.6
   cis,cis-palmito-7,10-dienoyl-CoA + O2 => H2O2 + trans,cis,cis-2,7,10-hexadecatrienoyl-CoA  (peroxisome)
   Genes: ACOX3 or ACOX1
   Evidence: PMID 8973539, 10407780, 11356167

6. HMR_3307, EC 4.2.1.17
   H2O + trans,cis,cis-2,7,10-hexadecatrienoyl-CoA => (3S)-3-hydroxy-cis,cis-palmito-7,10-dienoyl-CoA  (peroxisome)
   Genes: HADHA and EHHADH and ECI1 and ECI2
   Evidence: PMID 9920399, 9568246, 7923814, 10407780, 7775433

7. HMR_3309, EC 1.1.1.35, 1.1.1.211
   (3S)-3-hydroxy-cis,cis-palmito-7,10-dienoyl-CoA + NAD+ => 3-oxo-cis,cis-7,10-hexadecadienoyl-CoA + H+ + NADH  (peroxisome)
   Genes: ACAA1 and EHHADH and HSD17B4
   Evidence: PMID 10407780, 7775433

8. HMR_3310, EC 2.3.1.16
   3-oxo-cis,cis-7,10-hexadecadienoyl-CoA + CoA => acetyl-CoA + cis,cis-myristo-5,8-dienoyl-CoA  (peroxisome)
   Genes: ACAA1 and MYO5B
   Evidence: PMID 10407780, 9568246, 7923814, 9920399, 7775433

9. HMR_3311, EC 1.3.3.6
   cis,cis-myristo-5,8-dienoyl-CoA + O2 => H2O2 + trans-2-cis,cis-5,8-tetradecatrienoyl-CoA  (peroxisome)
   Genes: ACOX3 or ACOX1
   Evidence: PMID 8973539, 10407780, 11356167

10. HMR_3312, EC 4.2.1.17
   H2O + trans-2-cis,cis-5,8-tetradecatrienoyl-CoA => 3(S)-hydroxy-(5Z,8Z)-tetradecadienoyl-CoA  (peroxisome)
   Genes: HADHA and EHHADH and ECI1 and ECI2
   Evidence: PMID 9920399, 10407780, 7923814, 9568246

11. HMR_3314, EC 1.1.1.35, 1.1.1.211
   3(S)-hydroxy-(5Z,8Z)-tetradecadienoyl-CoA + NAD+ => 3-oxo-cis,cis-5,8-tetradecadienoyl-CoA + H+ + NADH  (peroxisome)
   Genes: ACAA1 and EHHADH and HSD17B4
   Evidence: PMID 11451959

12. HMR_3315, EC 2.3.1.16
   3-oxo-cis,cis-5,8-tetradecadienoyl-CoA + CoA => acetyl-CoA + cis,cis-3,6-dodecadienoyl-CoA  (peroxisome)
   Genes: ACAA1 and MYO5B
   Evidence: PMID 10407780, 9920399, 7923814, 9568246

13. HMR_3316, EC 5.3.3.8
   cis,cis-3,6-dodecadienoyl-CoA + O2 => H2O2 + trans,cis-lauro-2,6-dienoyl-CoA  (peroxisome)
   Genes: HADHA and EHHADH and ECI1 and ECI2
   Evidence: PMID 10407780

14. HMR_3317, EC 4.2.1.17
   H2O + trans,cis-lauro-2,6-dienoyl-CoA => (3S)-3-hydroxydodec-cis-6-enoyl-CoA  (peroxisome)
   Genes: HADHA and EHHADH and ECI1 and ECI2
   Evidence: PMID 9920399, 10407780, 7923814, 9568246

15. HMR_3319, EC 1.1.1.35, 1.1.1.211
   (3S)-3-hydroxydodec-cis-6-enoyl-CoA + NAD+ => 3-oxolaur-6-cis-enoyl-CoA + H+ + NADH  (peroxisome)
   Genes: ACAA1 and EHHADH and HSD17B4

16. HMR_3320, EC 2.3.1.16
   3-oxolaur-6-cis-enoyl-CoA + CoA => 4-cis-decenoyl-CoA + acetyl-CoA  (peroxisome)
   Genes: ACAA1 and MYO5B
   Evidence: PMID 7923814, 9920399, 10407780, 9568246

17. Acyl Coenzyme A Oxidase (HMR_3321), EC 1.3.3.6
   4-cis-decenoyl-CoA => 2-trans-4-cis-decadienoyl-CoA + 2 H+  (peroxisome)
   Genes: ACOX3 or ACOX1
   Evidence: PMID 8973539, 10407780, 11356167

18. 2, 4-Dienoyl Coenzyme A Reductase (NADPH) (HMR_3322), EC 1.3.1.34
   2-trans-4-cis-decadienoyl-CoA + NAD+ => H+ + NADH + trans-3-decenoyl-CoA  (peroxisome)
   Genes: DECR1 or DECR2 or ENSG00000274296
   Evidence: PMID 7775433, 11356164

19. HMR_3323, EC 5.3.3.8
   (2E)-decenoyl-CoA <=> trans-3-decenoyl-CoA  (peroxisome)
   Genes: HADHA and EHHADH and ECI1 and ECI2